One subsystem of output (mishakula-group/BioEMMA_article), a genome-scale metabolic model of an organism or community that the file does not name: 13 reactions and 7 genes.

- Phosphate + Adenosine ⇌ Adenine + Ribose 1-phosphate in the cytosol. Adenosine:phosphate alpha-D-ribosyltransferase (EC 2.4.2.1), encoded by BJKHBEAE_00655 or BJKHBEAE_01301 or BJKHBEAE_02291.
- Phosphate + Deoxyadenosine ⇌ Adenine + deoxyribose-1-phosphate in the cytosol. Deoxyadenosine:orthophosphate ribosyltransferase (EC 2.4.2.1), encoded by BJKHBEAE_00655 or BJKHBEAE_01301 or BJKHBEAE_02291.
- Phosphate + Deoxyguanosine ⇌ Guanine + deoxyribose-1-phosphate in the cytosol. Deoxyguanosine:orthophosphate ribosyltransferase (EC 2.4.2.2, 2.4.2.4), encoded by BJKHBEAE_00655 or BJKHBEAE_01301 or BJKHBEAE_02289 or BJKHBEAE_02291.
- PRPP + Guanine → PPi + H+ + GMP in the cytosol. GMP:diphosphate 5-phospho-alpha-D-ribosyltransferase (EC 2.4.2.7), encoded by BJKHBEAE_01616 or BJKHBEAE_02534.
- Phosphate + Guanosine ⇌ Ribose 1-phosphate + Guanine in the cytosol. guanosine:phosphate alpha-D-ribosyltransferase (EC 2.4.2.1), encoded by BJKHBEAE_00655 or BJKHBEAE_01301 or BJKHBEAE_02291.
- Phosphate + Inosine ⇌ Ribose 1-phosphate + HYXN in the cytosol. inosine:phosphate alpha-D-ribosyltransferase (EC 2.4.2.1), encoded by BJKHBEAE_00655 or BJKHBEAE_01301 or BJKHBEAE_02291.
- Phosphate + Deoxyinosine ⇌ HYXN + deoxyribose-1-phosphate in the cytosol. Deoxyinosine:orthophosphate ribosyltransferase (EC 2.4.2.2, 2.4.2.4), encoded by BJKHBEAE_00655 or BJKHBEAE_01301 or BJKHBEAE_02289 or BJKHBEAE_02291.
- Phosphate + Deoxyuridine ⇌ Uracil + deoxyribose-1-phosphate in the cytosol. deoxyuridine:orthophosphate 2-deoxy-D-ribosyltransferase (EC 2.4.2.2, 2.4.2.4), encoded by BJKHBEAE_00655 or BJKHBEAE_01301 or BJKHBEAE_02289 or BJKHBEAE_02291.
- Phosphate + Nebularine ⇌ Ribose 1-phosphate + Purine in the cytosol. purine-nucleoside:phosphate ribosyltransferase (EC 2.4.2.1), encoded by BJKHBEAE_00655 or BJKHBEAE_01301 or BJKHBEAE_02291.
- Phosphate + N-Ribosylnicotinamide → H+ + Ribose 1-phosphate + Nicotinamide in the cytosol. N-Ribosylnicotinamide:orthophosphate ribosyltransferase (EC 2.4.2.1), encoded by BJKHBEAE_00655 or BJKHBEAE_01301 or BJKHBEAE_02291.
- Phosphate + Nicotinate D-ribonucleoside → H+ + Ribose 1-phosphate + Niacin in the cytosol. Nicotinate D-ribonucleoside:orthophosphate ribosyltransferase (EC 2.4.2.1), encoded by BJKHBEAE_00655 or BJKHBEAE_01301 or BJKHBEAE_02291.
- Phosphate + Xanthosine → Ribose 1-phosphate + XAN in the cytosol. Xanthosine:orthophosphate ribosyltransferase (EC 2.4.2.1), encoded by BJKHBEAE_00655 or BJKHBEAE_01301 or BJKHBEAE_02291.
- PRPP + XAN → PPi + H+ + XMP in the cytosol. XMP:pyrophosphate phosphoribosyltransferase (EC 2.4.2.8), encoded by BJKHBEAE_01616 or BJKHBEAE_03776.

Genes: BJKHBEAE_01616, BJKHBEAE_02534, BJKHBEAE_00655, BJKHBEAE_01301, BJKHBEAE_02291, BJKHBEAE_02289, BJKHBEAE_03776

Subsystem: xanthine and xanthosine salvage